Path2Models BMID000000140429: Arginine and proline metabolism
Organism: Streptococcus pneumoniae (strain Hungary19A-6)
37 reactions and 37 genes.
The model assigns no subsystems; reactions are grouped by the KEGG pathway of their KEGG reaction, so a group may be only a fragment of its pathway. Arrows are two-way because the pipeline did not curate directions.

reaction | equation | compartment | EC | gene rule | PMID
L-Glutamate:ammonia ligase (ADP-forming) | H(+) + L-glutamine zwitterion + ADP + phosphate <=> NH4(+) + ATP + L-glutamate | intracellular | 6.3.1.2 | SPH_0611 or MetaCyc_GHY0_601_MONOMER | -
L-Glutamate:NADP+ oxidoreductase (deaminating) | H2O + NADP(+) + L-glutamate <=> H(+) + NH4(+) + 2-oxoglutarate + NADPH | intracellular | 1.4.1.13, 1.4.1.2, 1.4.1.3, 1.4.1.4 | SPH_1446 or MetaCyc_GHY0_1418_MONOMER | -
L-glutamate:NAD+ oxidoreductase (deaminating) | H2O + NAD(+) + L-glutamate <=> H(+) + NADH(2-) + NH4(+) + 2-oxoglutarate | intracellular | 1.4.1.2, 1.4.1.3, 1.4.1.4 | SPH_1446 | -
N2-Acetyl-L-ornithine:2-oxoglutarate aminotransferase | 2-oxoglutarate + N(2)-acetyl-L-ornithine zwitterion <=> 2-acetamido-5-oxopentanoate + L-glutamate | intracellular | 2.6.1.11 | - | -
N-acetyl-L-glutamate-5-semialdehyde:NADP+ 5-oxidoreductase (phosphrylating) | H(+) + N-acetyl-L-gamma-glutamyl phosphate(3-) + NADPH <=> 2-acetamido-5-oxopentanoate + NADP(+) + phosphate | intracellular | 1.2.1.38 | - | -
L-Proline:NADP+ 5-oxidoreductase | 2 H(+) + (S)-1-pyrroline-5-carboxylate + NADPH <=> L-proline + NADP(+) | intracellular | 1.5.1.2 | SPH_1042 or MetaCyc_GHY0_1023_MONOMER | -
trans-4-Hydroxy-L-proline:NADP+ 5-oxidoreductase | H(+) + H(+) + NADPH + 1-pyrroline-3-hydroxy-5-carboxylate <=> NADP(+) + trans-4-hydroxy-L-proline zwitterion | intracellular | 1.5.1.12, 1.5.1.2 | SPH_1042 | -
trans-4-Hydroxy-L-proline:NAD+ 5-oxidoreductase | H(+) + H(+) + NADH(2-) + 1-pyrroline-3-hydroxy-5-carboxylate <=> NAD(+) + trans-4-hydroxy-L-proline zwitterion | intracellular | 1.5.1.12, 1.5.1.2 | SPH_1042 | -
trans-4-Hydroxy-L-proline:(acceptor) oxidoreductase | H(+) + FADH2 + 1-pyrroline-3-hydroxy-5-carboxylate <=> trans-4-hydroxy-L-proline zwitterion + FAD | intracellular | 1.5.-.-, 1.5.1.12, 1.5.99.8 | SPH_1042 | -
L-Proline:NAD+ 5-oxidoreductase | H(+) + H(+) + NADH(2-) + (S)-1-pyrroline-5-carboxylate <=> L-proline + NAD(+) | intracellular | 1.5.1.2, 1.5.99.8 | SPH_1042 | -
L-proline:(acceptor) oxidoreductase | H(+) + AH2 + (S)-1-pyrroline-5-carboxylate <=> L-proline + an oxidized electron acceptor | intracellular | 1.5.99.8 | SPH_1042 | -
L-glutamate-5-semialdehyde:NADP+ 5-oxidoreductase (phosphorylating) | H(+) + L-gamma-glutamyl phosphate(2-) + NADPH <=> L-glutamic 5-semialdehyde zwitterion + NADP(+) + phosphate | intracellular | 1.2.1.41 | SPH_1041 or MetaCyc_GHY0_1022_MONOMER | -
R03314 | H(+) + H2O + (S)-1-pyrroline-5-carboxylate <=> L-glutamic 5-semialdehyde zwitterion | intracellular | - | - | -
L-Arginine,NADPH:oxygen oxidoreductase (nitric-oxide-forming) | 4 H2O + 2 L-citrulline zwitterion + 2 nitric oxide + 3 NADP(+) <=> H(+) + 4 dioxygen + 3 NADPH + 2 L-argininium(1+) | intracellular | 1.14.13.165, 1.14.13.39 | SPH_2340 | -
2-(Nomega-L-arginino)succinate arginine-lyase (fumarate-forming) | L-argininium(1+) + fumarate(2-) <=> (N(omega)-L-arginino)succinate(1-) | intracellular | 4.3.2.1 | SPH_0216 or MetaCyc_GHY0_213_MONOMER | -
L-Citrulline:L-aspartate ligase (AMP-forming) | H(+) + diphosphate(3-) + AMP + (N(omega)-L-arginino)succinate(1-) <=> L-citrulline zwitterion + ATP + L-aspartate(1-) | intracellular | 6.3.4.5 | SPH_0215 or MetaCyc_GHY0_212_MONOMER | -
Carbamoyl-phosphate:L-ornithine carbamoyltransferase | H(+) + L-citrulline zwitterion + phosphate <=> L-ornithinium(1+) + carbamoyl phosphate(2-) | intracellular | 2.1.3.3 | SPH_2341 or MetaCyc_GHY0_2304_MONOMER | -
N2-Acetyl-L-ornithine amidohydrolase | H2O + N(2)-acetyl-L-ornithine zwitterion <=> L-ornithinium(1+) + acetate | intracellular | 3.5.1.14, 3.5.1.16 | MetaCyc_GHY0_259_MONOMER | -
N-Acetylputrescine acetylhydrolase | putrescine + acetate <=> N-acetylputrescinium + H2O | intracellular | 3.5.1.62 | SPH_1122 | -
acetyl-CoA:putrescine N-acetyltransferase | H(+) + N-acetylputrescinium + CoA <=> putrescine + acetyl-CoA(4-) | intracellular | 2.3.1.57 | SPH_1122 | -
acetyl-CoA:L-glutamate N-acetyltransferase | H(+) + CoA + N-acetyl-L-glutamate(2-) <=> acetyl-CoA(4-) + L-glutamate | intracellular | 2.1.4.1, 2.3.1.1 | MetaCyc_GHY0_213_MONOMER | -
ATP:L-glutamate 5-phosphotransferase | ATP + L-glutamate <=> L-gamma-glutamyl phosphate(2-) + ADP | intracellular | 2.7.2.11 | SPH_1040 or MetaCyc_GHY0_1021_MONOMER | -
L-Glutamine amidohydrolase | H2O + L-glutamine zwitterion <=> NH4(+) + L-glutamate | intracellular | 1.4.1.13, 1.4.7.1, 3.5.1.2, 3.5.1.38, 4.3.3.6, 6.3.5.4, 6.3.5.5 | SPH_0611 or MetaCyc_GHY0_971_MONOMER or MetaCyc_GHY0_1555_MONOMER or MetaCyc_GHY0_1363_MONOMER or MetaCyc_GHY0_1364_MONOMER | -
ATP:carbamate phosphotransferase | 2 H(+) + carbamoyl phosphate(2-) + ADP <=> CO(2) + NH4(+) + ATP | intracellular | 2.7.2.2 | SPH_2342 or MetaCyc_GHY0_2305_MONOMER | -
L-arginine carboxy-lyase (agmatine-forming) | H(+) + L-argininium(1+) <=> CO(2) + agmatinium(2+) | intracellular | 4.1.1.19 | SPH_1026 or MetaCyc_GHY0_1006_MONOMER | -
Agmatine iminohydrolase | H2O + agmatinium(2+) <=> N-carbamoylputrescinium(1+) + NH4(+) | intracellular | 3.5.3.12 | SPH_1030 or MetaCyc_GHY0_1011_MONOMER | -
N-Carbamoylputrescine amidohydrolase | 2 H(+) + N-carbamoylputrescinium(1+) + H2O <=> putrescine + CO(2) + NH4(+) | intracellular | 3.5.1.53 | SPH_1031 or MetaCyc_GHY0_1012_MONOMER | -
carboxyspermidine carboxy-lyase (spermidine-forming) | H(+) + carboxyspermidine <=> spermidine(3+) + CO(2) | intracellular | 4.1.1.-, 4.1.1.96 | SPH_1029 | -
carboxynorspermidine carboxy-lyase (norspermidine-forming) | H(+) + carboxynorspermidine <=> CO(2) + bis(3-azaniumylpropyl)azanium | intracellular | 4.1.1.-, 4.1.1.96 | SPH_1029 or MetaCyc_GHY0_1010_MONOMER | -
Carbon-dioxide:ammonia ligase (ADP-forming,carbamate-phosphorylating) | 3 H(+) + carbamoyl phosphate(2-) + 2 ADP + phosphate <=> CO(2) + NH4(+) + H2O + 2 ATP | intracellular | 6.3.4.16 | SPH_2342 or MetaCyc_GHY0_971_MONOMER | -
S-adenosyl-L-methionine carboxy-lyase [(5-deoxy-5-adenosyl)(3-aminopropyl)methylsulfonium-forming] | H(+) + S-adenosyl-L-methionine <=> CO(2) + S-adenosylmethioninaminium | intracellular | 4.1.1.50 | - | -
S-adenosylmethioninamine:putrescine 3-aminopropyltransferase | H(+) + spermidine(3+) + 5'-S-methyl-5'-thioadenosine <=> putrescine + S-adenosylmethioninaminium | intracellular | 2.5.1.16 | SPH_1027 or MetaCyc_GHY0_1008_MONOMER | -
S-adenosylmethioninamine:spermidine 3-aminopropyltransferase | H(+) + 5'-S-methyl-5'-thioadenosine + spermine(4+) <=> spermidine(3+) + S-adenosylmethioninaminium | intracellular | 2.5.1.16, 2.5.1.22 | SPH_1027 or MetaCyc_GHY0_1008_MONOMER | -
L-Arginine iminohydrolase | H2O + L-argininium(1+) <=> NH4(+) + L-citrulline zwitterion | intracellular | 3.5.3.15, 3.5.3.6 | SPH_2340 or MetaCyc_GHY0_2303_MONOMER | -
N-acetyl-L-citrulline amidohydrolase | H2O + N-acetyl-L-citrullinate <=> L-citrulline zwitterion + acetate | intracellular | 3.5.1.16, 3.5.1.- | MetaCyc_GHY0_259_MONOMER | -
D-4-Hydroxy-2-oxoglutarate glyoxylate-lyase | pyruvate + glyoxylate <=> D-4-hydroxy-2-oxoglutarate | intracellular | 4.1.1.3, 4.1.2.14, 4.1.3.16 | SPH_0428 | -
ATP:N-acetyl-L-glutamate 5-phosphotransferase | ATP + N-acetyl-L-glutamate(2-) <=> N-acetyl-L-gamma-glutamyl phosphate(3-) + ADP | intracellular | 2.7.2.8 | - | -